One subsystem of Kineococcus_radiotolerans_SRS30216_SEED_model (yw595/SEED), a genome-scale metabolic model of Kineococcus radiotolerans SRS30216 = ATCC BAA-149: 3 reactions and 4 genes.

- Maltose <=> TRHL in the cytosol. Maltose alpha-D-glucosylmutase (EC 5.4.99.16), encoded by peg.1221.
- Phosphate + H+ + TRHL <=> D-Glucose + beta-D-Glucose 1-phosphate in the cytosol. alpha,alpha-Trehalose:orthophosphate beta-D-glucosyltransferase (EC 2.4.1.64), encoded by (peg.2722) or (peg.3404).
- UDP-glucose + D-glucose-6-phosphate <=> UDP + Trehalose 6-phosphate in the cytosol. UDPglucose:D-glucose-6-phosphate 1-alpha-D-glucosyltransferase (EC 2.4.1.15), encoded by peg.4049.

Genes: peg.1221, peg.2722, peg.3404, peg.4049

Subsystem: Trehalose Biosynthesis